siroheme biosynthesis in an organism or community that the file does not name
Subsystem of filtered-Reactions.tbl (DriesClose/Validation-PaRMMoSaHN), a genome-scale metabolic model of an organism or community that the file does not name. It holds 3 reactions and 1 gene.

- 2 S-Adenosyl-L-methionine + UroporphyrinogenIII <-> H+ + 2 S-Adenosyl-homocysteine + Precorrin 2 in the cytosol. S-Adenosyl-L-methionine:uroporphyrin-III C-methyltransferase (EC 2.1.1.107), encoded by NOEMGP_03065.
- S-Adenosyl-L-methionine + UroporphyrinogenIII <-> H+ + S-Adenosyl-homocysteine + Precorrin 1 in the cytosol. S-adenosyl-L-methionine:uroporphyrinogen-III C-methyltransferase (EC 2.1.1.107), encoded by NOEMGP_03065.
- S-Adenosyl-L-methionine + Precorrin 1 <-> S-Adenosyl-homocysteine + Precorrin 2 in the cytosol. S-adenosyl-L-methionine:precorrin-1 C-methyltransferase (EC 2.1.1.107), encoded by NOEMGP_03065.